638_or_mb1_mdr_rdr_dp_mb2_lib_bz_fix (JorgeAEP/JorgeEspejel_MasterThesis): genome-scale metabolic model of an organism or community that the file does not name
File 638_or_mb1_mdr_rdr_dp_mb2_lib_bz_fix.xml in the GitHub repository JorgeAEP/JorgeEspejel_MasterThesis.

The model has 2269 reactions, 1566 metabolites and 1013 genes. Metabolites by compartment: cytosol 1072, extracellular space 249, periplasm 245.
The model file names no subsystems; reactions are grouped by the subsystem or pathway that their identifiers have in BiGG, VMH, KEGG or MetaCyc, so a group may be only a fragment of its pathway.

Subsystems (reactions, genes):
- Exchange and demand reactions: 254, 0
- Transport, Inner Membrane: 185, 122
- Transport: 139, 155
- Glycerophospholipid metabolism: 122, 21
- Alternate Carbon Metabolism: 112, 107
- Cofactor and Prosthetic Group Biosynthesis: 102, 97
- Transport, Outer Membrane Porin: 100, 5
- Nucleotide Salvage Pathway: 99, 89
- Fatty Acid Metabolism: 87, 9
- Cell Envelope Biosynthesis: 56, 24
- Transport, Outer Membrane: 45, 2
- Membrane Lipid Metabolism: 44, 5
- Inorganic Ion Transport and Metabolism: 43, 38
- PHAs Metabolism: 35, 1
- Arginine and proline metabolism: 34, 30
- Transport, extracellular: 32, 32
- Cholesterol degradation: 29, 3
- Murein Recycling: 28, 10
- Purine and Pyrimidine Biosynthesis: 22, 28
- Tyrosine, Tryptophan, and Phenylalanine Metabolism: 22, 27
- Oxidative Phosphorylation: 22, 48
- Glycolysis / Gluconeogenesis: 21, 37
- Methionine Metabolism: 20, 17
- Transport, ABC system: 19, 5
- Reactions with no subsystem: 19, 12
- Valine, leucine, and isoleucine metabolism: 17, 16
- Citric Acid Cycle: 17, 19
- Threonine and Lysine Metabolism: 17, 20
- Transport, solvent extrusion: 16, 3
- Pyruvate metabolism: 15, 18
- Cysteine Metabolism: 13, 17
- Nitrogen metabolism: 13, 13
- Alternate Carbon and Nitrogen source, Dipeptide Metabolism: 13, 1
- Histidine metabolism: 13, 14
- Folate Metabolism: 12, 12
- ATP-driven transport: 12, 10
- Murein Biosynthesis: 11, 5
- Lipids: 11, 4
- Membrane Metabolism: 11, 4
- Iron uptake and metabolism: 11, 7
- Pentose phosphate pathway: 11, 12
- Glycine and Serine Metabolism: 10, 12
- Butanoate metabolism: 9, 7
- Valine, leucine and isoleucine degradation: 9, 11
- Cofactor and Prosthetic Group Metabolism: 9, 9
- Redox Metabolism: 9, 12
- Fatty acid synthesis: 9, 2
- Amino Acid Metabolism: 8, 10
- Aromatic Compounds Degradation, B Ketoadipate pathway: 8, 2
- Starch and sucrose metabolism: 8, 7
- Xenobiotic tolerance: 8, 1
- Cell wall: 8, 1
- Alternate Carbon, Levulinate Metabolism: 7, 2
- Nucleotide Metabolism: 7, 4
- Alternate Carbon and Nitrogen source, Amines and Polyamines Metabolism: 7, 2
- Mannan Metabolism: 7, 2
- Lipid Metabolism: 6, 4
- Methylglyoxal Metabolism: 6, 12
- Lysine metabolism: 6, 2
- Metabolite Repair: 6, 1
- Pentose and glucuronate interconversions: 5, 3
- Alanine and Aspartate Metabolism: 5, 7
- Sulfur metabolism: 5, 6
- Carbohydrates and related molecules: 5, 5
- Heavy Metal Tolerance: 5, 2
- Tyrosine metabolism: 5, 1
- Xylan Metabolism: 5, 4
- Glutamate metabolism: 5, 7
- Anaplerotic Reactions: 5, 6
- Fatty Acid Degradation: 4, 3
- Tryptophan metabolism: 4, 3
- Glycine, serine and threonine metabolism: 4, 4
- Aromatic Compound degradation: 4, 3
- Secondary transporters: 4, 1
- 4 hydroxyphenylacetate catabolism: 4, 0
- Glyoxylate and dicarboxylate metabolism: 4, 5
- Fatty acid activation: 4, 2
- Amino acids and related molecules: 4, 0
- Peptidoglycan Metabolism: 4, 1
- Glyoxylate Metabolism: 3, 3
- Riboflavin metabolism: 3, 4
- TCA cycle: 3, 2
- Glycerolipid metabolism: 3, 4
- Pyrimidine catabolism: 3, 2
- Pyrimidine metabolism: 3, 4
- Energy Production and Conversion: 3, 2
- PEP-dependent transporter: 3, 4
- Galactose metabolism: 3, 3
- Purine metabolism: 3, 2
- Central Metabolism: 3, 4
- Channel-type facilitator: 3, 7
- Inositol phosphate metabolism: 3, 2
- NAD Metabolism: 3, 2
- Aromatic Acid Breakdown: 2, 2
- Propanoate metabolism: 2, 4
- Nucleotides: 2, 2
- Selenoamino acid metabolism: 2, 0
- Transport of unknown mechanism: 2, 1
- Other Amino Acid Metabolism: 2, 1
- Phenylalanine, tyrosine and tryptophan biosynthesis: 2, 1
- Nicotinate and nicotinamide metabolism: 2, 2
- ROS Detoxification: 2, 3
- Carbohydrate Metabolism: 2, 2
- Sulfite metabolism: 2, 5
- Energy Metabolism: 2, 2
- Teichoic acid biosynthesis: 2, 2
- Cell Wall/Membrane/Envelope Metabolism: 2, 2
- Terpenoid backbone biosynthesis: 2, 0
- Glucan Metabolism: 2, 3
- Polyprenyl Metabolism: 2, 2
- Aromatic Compounds Degradation, Toluene Pathway: 2, 0
- Amino acid metabolism: Valine, Leucine and Isoleucine biosynthesis: 2, 1
- Membrane bioenergetics: 2, 2
- Biomass and maintenance functions: 2, 3
- Gluconeogenesis: 2, 4
- Phenylalanine metabolism: 2, 2
- Thiamine metabolism: 2, 2
- Benzoate degradation: 1, 1
- Urea cycle and metabolism of amino groups: 1, 1
- Aminosugars metabolism: 1, 1
- Vitamins and Cofactor Biosynthesis: 1, 1
- Vitamins & Cofactor Biosynthesis: 1, 0
- Alternate Carbon, Butanediol Metabolism: 1, 2
- Pyruvate Met: 1, 1
- IMP Biosynthesis: 1, 3
- Ubiquinone Biosynthesis: 1, 1
- Urea cycle/amino group metabolism: 1, 1
- arsenate detoxification II: 1, 1
- Coenzymes and prosthetic groups: 1, 1
- Cell Envelope Biosynthesis, Cellulose Metabolism: 1, 1
- Cellulose Metabolism: 1, 1
- Alternate Carbon and Nitrogen source, Ectoine Metabolism: 1, 1
- Folate biosynthesis: 1, 1
- Formaldehyde Metabolism: 1, 1
- Cholesterol metabolism: 1, 1
- One carbon pool by folate: 1, 2
- Alternate Carbon, Ascorbate and Aldarate Metabolism: 1, 0
- Putative Transporters: 1, 0
- Photorespiration/Glyoxylate Degredation: 1, 1
- Hydrogen production: 1, 1
- Fatty acid elongation: 1, 2
- Laminarine Metabolism: 1, 2
- Alternate Carbon: 1, 1
- Cofactor and Prosthetic Group Biosynthesis, Terpenoid backbone biosynthesis: 1, 0
- Cysteine and methionine metabolism: 1, 0
- 1 2 Propanediol Catabolism: 1, 0
- Alanine, aspartate and glutamate metabolism: 1, 0
- beta-Alanine metabolism: 1, 1
- Other: 1, 0
- Ubiquinone and other terpenoid-quinone biosynthesis: 1, 0
- penicillin breakdown: 1, 1
- Calvin cycle/Pentose phosphate pathway: 1, 1
- CoA Biosynthesis: 1, 1
- Vitamin B6 metabolism: 1, 1
- Raffinose Metabolism: 1, 1
- Fructose and mannose metabolism: 1, 1
- Oxidoreduction of electron transfer metabolites: 1, 1
- MAL transport: 1, 0
- Aminosugar metabolism: 1, 1
- Nucleotides and nucleic acids: 1, 3

Biomass reaction Biomass reaction: 0.000223 10-Formyltetrahydrofolate + 0.513689 L-Alanine + 0.000223 S-Adenosyl-L-methionine + 0.295792 L-Arginine + 0.241055 L-Asparagine + 0.241055 L-Aspartate + 54.1248 ATP + 0.005205 Calcium + 0.005205 Chloride + 0.000576 Coenzyme A + 0.0001 Co2+ + 0.133508 CTP + 0.000709 Copper + 0.09158 L-Cysteine + 0.026166 DATP + 0.027017 DCTP + 0.027017 DGTP + 0.026166 DTTP + 0.000223 Flavin adenine dinucleotide oxidized + 0.006715 Fe2+ + 0.007808 Iron (Fe3+) + 0.26316 L-Glutamine + 0.26316 L-Glutamate + 0.612638 Glycine + 0.001 Glycerol teichoic acid n45 unlinked unsubstituted + 0.001 Glycerol teichoic acid n45 unlinked D ala substituted + 0.001 Glycerol teichoic acid n45 unlinked glucose substituted + 0.215096 GTP + 48.6015 H2O + 0.094738 L-Histidine + 0.290529 L-Isoleucine + 0.195193 Potassium + 0.450531 L-Leucine + 5e-05 Lipoteichoic acid n24 linked glucose substituted + 5e-05 Lipoteichoic acid n24 linked N acetyl D glucosamine + 5e-05 Lipoteichoic acid n24 linked D alanine substituted + 5e-05 Lipoteichoic acid n24 linked unsubstituted + 0.343161 L-Lysine + 0.153686 L-Methionine + 0.008675 Magnesium + 0.000223 5,10-Methylenetetrahydrofolate + 0.000691 Manganese + 0.0001 Menaquinol 8 + 0.001831 Nicotinamide adenine dinucleotide + 0.000447 Nicotinamide adenine dinucleotide phosphate + 0.01 Peptidoglycan subunit of Bacillus subtilis C40H62N8O21 + 0.185265 L-Phenylalanine + 0.221055 L-Proline + 0.000223 Pyridoxal 5'-phosphate + 0.000223 Riboflavin + 0.215792 L-Serine + 0.004338 Sulfate + 0.000223 5,6,7,8-Tetrahydrofolate + 0.000223 Thiamine diphosphate + 0.253687 L-Threonine + 0.056843 L-Tryptophan + 0.137896 L-Tyrosine + 0.144104 UTP + 0.423162 L-Valine + 0.000341 Zinc => 53.95 ADP + 53.95 H+ + 53.9457 Phosphate + 0.773903 Diphosphate